One subsystem of 1263762.3 (emmamglass/Bacterial_Pathogens_GENRE_Database), a genome-scale metabolic model of Mycoplasmoides pneumoniae 85084: 4 reactions and 4 genes.
The model file names no subsystems; reactions are grouped by the subsystem or pathway that their identifiers have in BiGG, VMH, KEGG or MetaCyc, so a group may be only a fragment of its pathway.
Gene identifiers with a prefix, such as mpn:MPN667, appear to be sequence matches in KEGG and can belong to other species.

1. GALU, EC 2.7.7.9
   UTP + Glucose-1-phosphate <=> UDP-glucose + PPi  (cytosol)
   Genes: mpn:MPN667

2. Ribulose Phosphate 3 Epimerase, EC 5.-.-.-, 5.1.3.1, 5.1.3.22
   L-ribulose-5-phosphate <=> L-Xylulose 5-phosphate  (cytosol)
   Genes: mpj:MPNE_0572

3. 3-dehydro-L-gulonate-6-phosphate carboxy-lyase, EC 4.1.1.85
   3-keto-L-gulonate-6-phosphate + H+ => CO2 + L-Xylulose 5-phosphate  (cytosol)
   Genes: mpm:MPNA4930

4. L-ribulose-5-phosphate 4-epimerase, EC 5.1.3.4
   L-ribulose-5-phosphate <=> D-Xylulose5-phosphate  (cytosol)
   Genes: mpn:MPN498

Subsystem: Pentose and glucuronate interconversions